# Lysine biosynthesis - Brucella canis HSK A52141
KEGG pathway bsk00300
Organism: Brucella canis HSK A52141 (Prokaryotes > Bacteria > Alphaproteobacteria > Brucella)
Derived from the reference map by orthology, which does not show that the pathway is active here.
Class: Metabolism > Amino acid metabolism

Lysine biosynthesis, succinyl-DAP pathway, aspartate => lysine (module M00016, complete in this genome)
Step 1: L-Aspartate => 4-Phospho-L-aspartate. ATP + L-Aspartate <=> ADP + 4-Phospho-L-aspartate (R00480, EC 2.7.2.4). Catalysed by aspartate kinase: BCA52141_I2217.
Step 2: 4-Phospho-L-aspartate => L-Aspartate 4-semialdehyde. L-Aspartate 4-semialdehyde + Orthophosphate + NADP+ <=> 4-Phospho-L-aspartate + NADPH + H+ (R02291, EC 1.2.1.11). Catalysed by aspartate-semialdehyde dehydrogenase: BCA52141_II1788.
Step 3: L-Aspartate 4-semialdehyde => (2S,4S)-4-Hydroxy-2,3,4,5-tetrahydrodipicolinate. L-Aspartate 4-semialdehyde + Pyruvate <=> (2S,4S)-4-Hydroxy-2,3,4,5-tetrahydrodipicolinate + H2O (R10147, EC 4.3.3.7). Catalysed by 4-hydroxy-tetrahydrodipicolinate synthase: BCA52141_I0687, BCA52141_II0623.
Step 4: (2S,4S)-4-Hydroxy-2,3,4,5-tetrahydrodipicolinate => 2,3,4,5-Tetrahydrodipicolinate. 2,3,4,5-Tetrahydrodipicolinate + NAD+ + H2O <=> (2S,4S)-4-Hydroxy-2,3,4,5-tetrahydrodipicolinate + NADH + H+ (R04198, EC 1.17.1.8). Catalysed by 4-hydroxy-tetrahydrodipicolinate reductase: BCA52141_II1493. Alternatively: 2,3,4,5-Tetrahydrodipicolinate + NADP+ + H2O <=> (2S,4S)-4-Hydroxy-2,3,4,5-tetrahydrodipicolinate + NADPH + H+ (R04199, EC 1.17.1.8). Catalysed by 4-hydroxy-tetrahydrodipicolinate reductase: BCA52141_II1493.
Step 5: 2,3,4,5-Tetrahydrodipicolinate => N-Succinyl-2-L-amino-6-oxoheptanedioate. Succinyl-CoA + 2,3,4,5-Tetrahydrodipicolinate + H2O <=> CoA + N-Succinyl-2-L-amino-6-oxoheptanedioate (R04365, EC 2.3.1.117). Catalysed by 2,3,4,5-tetrahydropyridine-2,6-dicarboxylate N-succinyltransferase: BCA52141_II1526.
Step 6: N-Succinyl-2-L-amino-6-oxoheptanedioate <=> N-Succinyl-LL-2,6-diaminoheptanedioate. N-Succinyl-LL-2,6-diaminoheptanedioate + 2-Oxoglutarate <=> N-Succinyl-2-L-amino-6-oxoheptanedioate + L-Glutamate (R04475, EC 2.6.1.17). Catalysed by acetylornithine/N-succinyldiaminopimelate aminotransferase: BCA52141_I1202.
Step 7: N-Succinyl-LL-2,6-diaminoheptanedioate => LL-2,6-Diaminoheptanedioate. N-Succinyl-LL-2,6-diaminoheptanedioate + H2O <=> Succinate + LL-2,6-Diaminoheptanedioate (R02734, EC 3.5.1.18). Catalysed by succinyl-diaminopimelate desuccinylase: BCA52141_II1523.
Step 8: LL-2,6-Diaminoheptanedioate <=> meso-2,6-Diaminoheptanedioate (R02735, EC 5.1.1.7). Catalysed by diaminopimelate epimerase: BCA52141_I2112.
Step 9: meso-2,6-Diaminoheptanedioate => L-Lysine. meso-2,6-Diaminoheptanedioate <=> L-Lysine + CO2 (R00451, EC 4.1.1.20). Catalysed by diaminopimelate decarboxylase: BCA52141_I2035.

Further reactions
* meso-2,6-Diaminoheptanedioate => UDP-N-acetylmuramoyl-L-alanyl-gamma-D-glutamyl-meso-2,6-diaminopimelate. ATP + UDP-N-acetylmuramoyl-L-alanyl-D-glutamate + meso-2,6-Diaminoheptanedioate <=> ADP + Orthophosphate + UDP-N-acetylmuramoyl-L-alanyl-gamma-D-glutamyl-meso-2,6-diaminopimelate (R02788, EC 6.3.2.13). Catalysed by UDP-N-acetylmuramoyl-L-alanyl-D-glutamate--2,6-diaminopimelate ligase: BCA52141_I2883.
* UDP-N-acetylmuramoyl-L-alanyl-gamma-D-glutamyl-meso-2,6-diaminopimelate => UDP-N-acetylmuramoyl-L-alanyl-D-glutamyl-6-carboxy-L-lysyl-D-alanyl-D-alanine. ATP + UDP-N-acetylmuramoyl-L-alanyl-gamma-D-glutamyl-meso-2,6-diaminopimelate + D-Alanyl-D-alanine <=> ADP + Orthophosphate + UDP-N-acetylmuramoyl-L-alanyl-D-glutamyl-6-carboxy-L-lysyl-D-alanyl-D-alanine (R04617, EC 6.3.2.10). Catalysed by UDP-N-acetylmuramoyl-tripeptide--D-alanyl-D-alanine ligase: BCA52141_I2886.
* L-Homoserine <=> L-Aspartate 4-semialdehyde. L-Homoserine + NAD+ <=> L-Aspartate 4-semialdehyde + NADH + H+ (R01773, EC 1.1.1.3). Catalysed by homoserine dehydrogenase: BCA52141_I3148.
* L-Homoserine <=> L-Aspartate 4-semialdehyde. L-Homoserine + NADP+ <=> L-Aspartate 4-semialdehyde + NADPH + H+ (R01775, EC 1.1.1.3). Catalysed by homoserine dehydrogenase: BCA52141_I3148.

Modules complete in this genome
* Lysine biosynthesis, succinyl-DAP pathway, aspartate => lysine (M00016)
